One subsystem of PC (cumbof/muODE), a genome-scale metabolic model of an organism or community that the file does not name: 5 reactions and 1 gene.

1. alpha-D-Glucose 1-phosphate 1,6-phosphomutase, EC 5.4.2.2
   Glucose-1-phosphate <-> D-glucose-6-phosphate  (cytosol)
   Genes: CP102288_1_566

2. D-Ribose 1,5-phosphomutase, EC 5.4.2.2
   Ribose 1-phosphate <-> ribose-5-phosphate  (cytosol)
   Genes: CP102288_1_566

3. alpha-D-Hexose 1-phosphate 1,6-phosphomutase, EC 5.4.2.2
   alpha-D-Hexose 1-phosphate <-> alpha-D-Hexose 6-phosphate  (cytosol)
   Genes: CP102288_1_566

4. alpha-D-glucose 1,6-phosphomutase, EC 5.4.2.2
   Glucose-1-phosphate <-> beta-D-Glucose 6-phosphate  (cytosol)
   Genes: CP102288_1_566

5. D-Ribose 1,5-phosphomutase, EC 5.4.2.2
   Ribose 1-phosphate <-> alpha-D-Ribose 5-phosphate  (cytosol)
   Genes: CP102288_1_566

Subsystem: glucosylglycerol biosynthesis